AGORA2 Staphylococcus epidermidis NIHLM023: Pyrimidine synthesis
Organism: Staphylococcus epidermidis NIHLM023
23 reactions and 14 genes.

1. Carbamoyl-Phosphate Synthase (Glutamine-Hydrolysing), EC 6.3.5.5
   2 ATP + L-glutamine + H2O + Bicarbonate => 2 ADP + Carbamoyl phosphate + L-glutamate + 2 H+ + phosphate  (cytosol)
   Genes: 979211.3.1287_1.peg or 979211.3.1288_4.peg

2. aspartate carbamoyltransferase, EC 2.1.3.2
   L-aspartate + Carbamoyl phosphate => N-Carbamoyl-L-aspartate + H+ + phosphate  (cytosol)
   Genes: 979211.3.1290_5.peg

3. Dihydroorotase, EC 3.5.2.3
   (S)-dihydroorotate + H2O <=> N-Carbamoyl-L-aspartate + H+  (cytosol)
   Genes: 979211.3.1289_6.peg

4. CTP Synthase (Glutamine), EC 6.3.4.2
   ATP + L-glutamine + H2O + UTP => ADP + CTP + L-glutamate + 2 H+ + phosphate  (cytosol)
   Genes: 979211.3.2068_19.peg

5. dihydoorotic acid dehydrogenase (quinone8), EC 1.3.5.2
   (S)-dihydroorotate + Ubiquinone-8 => Orotate + Ubiquinol-8  (cytosol)
   Genes: 979211.3.376_7.peg

6. Orotidine-5-phosphate pyrophosphate phosphoribosyltransferase, EC 2.4.2.10
   Orotate + 5-Phospho-alpha-D-ribose 1-diphosphate => Orotidine 5-phosphate + Diphosphate  (cytosol)
   Genes: 979211.3.1285_13.peg

7. Orotidine-5-Phosphate Decarboxylase, EC 4.1.1.23
   H+ + Orotidine 5-phosphate => CO2 + UMP  (cytosol)
   Genes: 979211.3.1286_14.peg

8. dihydroorotic acid (menaquinone-8), EC 1.3.5.2
   (S)-dihydroorotate + Menaquinone 8 => Menaquinol 8 + Orotate  (cytosol)
   Genes: 979211.3.376_7.peg

9. Uridine Kinase (ATP:Uridine), EC 2.7.1.213, 2.7.1.48
   ATP + Uridine => ADP + H+ + UMP  (cytosol)
   Genes: HMPREF9983_RS07655 or WP_002446596.1

10. cytidine kinase (dCTP:Cytidine), EC 2.7.1.48
   Cytidine + dCTP => CMP + dCDP + H+  (cytosol)
   Genes: HMPREF9983_RS07655

11. cytidine kinase (dUTP:Cytidine), EC 2.7.1.48
   Cytidine + dUTP => CMP + dUDP + H+  (cytosol)
   Genes: HMPREF9983_RS07655

12. cytidine kinase (dATP:Cytidine), EC 2.7.1.48
   Cytidine + dATP => CMP + dADP + H+  (cytosol)
   Genes: HMPREF9983_RS07655

13. cytidine kinase (dGTP:Cytidine), EC 2.7.1.48
   Cytidine + dGTP => CMP + dGDP + H+  (cytosol)
   Genes: HMPREF9983_RS07655

14. cytidine kinase (dTTP:Cytidine), EC 2.7.1.48
   Cytidine + dTTP => CMP + dTDP + H+  (cytosol)
   Genes: HMPREF9983_RS07655

15. uridine kinase (GTP:Uridine), EC 2.7.1.48
   GTP + Uridine => GDP + H+ + UMP  (cytosol)
   Genes: HMPREF9983_RS07655 or WP_002446596.1

16. uridine kinase (ITP:Uridine), EC 2.7.1.48
   ITP(3-) + Uridine => H+ + IDP(3-) + UMP  (cytosol)
   Genes: HMPREF9983_RS07655 or WP_002446596.1

17. uridine kinase (UTP:Uridine), EC 2.7.1.48
   Uridine + UTP => H+ + UDP + UMP  (cytosol)
   Genes: HMPREF9983_RS07655

18. uridine kinase (dCTP:Uridine), EC 2.7.1.48
   dCTP + Uridine => dCDP + H+ + UMP  (cytosol)
   Genes: HMPREF9983_RS07655

19. uridine kinase (dUTP:Uridine), EC 2.7.1.48
   dUTP + Uridine => dUDP + H+ + UMP  (cytosol)
   Genes: HMPREF9983_RS07655

20. uridine kinase (dATP:Uridine), EC 2.7.1.48
   dATP + Uridine => dADP + H+ + UMP  (cytosol)
   Genes: HMPREF9983_RS07655

21. uridine kinase (dGTP:Uridine), EC 2.7.1.48
   dGTP + Uridine => dGDP + H+ + UMP  (cytosol)
   Genes: HMPREF9983_RS07655

22. uridine kinase (dTTP:Uridine), EC 2.7.1.48
   dTTP + Uridine => dTDP + H+ + UMP  (cytosol)
   Genes: HMPREF9983_RS07655

23. yUMP synthetase, EC 4.2.1.70
   alpha-D-Ribose 5-phosphate + uracil <=> H2O + Pseudouridine 5-phosphate  (cytosol)
   Genes: (HMPREF9983_RS11745 and HMPREF9983_RS10780) or unknown genes and HMPREF9983_RS08225 and unknown genes and HMPREF9983_RS06140)

Genes: 979211.3.1290_5.peg, 979211.3.1287_1.peg, 979211.3.1288_4.peg, 979211.3.2068_19.peg, 979211.3.376_7.peg, 979211.3.1289_6.peg, 979211.3.1286_14.peg, 979211.3.1285_13.peg, HMPREF9983_RS07655, WP_002446596.1, HMPREF9983_RS11745, HMPREF9983_RS10780, HMPREF9983_RS08225, HMPREF9983_RS06140